Organism: Rattus norvegicus
Category: Metabolic

## Description
A triglyceride (TG, triacylglycerol, TAG, or triacylglyceride) is an ester derived from glycerol and three fatty acids. Triglycerides are the main constituents of body fat in humans and other animals, as well as vegetable fat. They are also present in the blood to enable the bidirectional transference of adipose fat and blood glucose from the liver, and are a major component of human skin oils (Wikipedia). De novo biosynthesis of triglycerides is also known as the phosphatidic acid pathway, and it is mainly associated with the liver and adipose tissue. All membrane-localized enzymes are coloured dark green in the image. First, dihydroxyacetone phosphate (or glycerone phosphate) from glycolysis is used by the cytosolic enzyme glycerol-3-phosphate dehydrogenase [NAD(+)] to synthesize sn-glycerol 3-phosphate. Second, the mitochondrial outer membrane enzyme glycerol-3-phosphate acyltransferase esterifies an acyl-group to the sn-1 position of sn-glycerol 3-phosphate to form 1-acyl-sn-glycerol 3-phosphate (lysophosphatidic acid or LPA). The next three steps are localized to the endoplasmic reticulum membrane. The enzyme 1-acyl-sn-glycerol-3-phosphate acyltransferase converts LPA into phosphatidic acid (1,2-diacyl-sn-glycerol 3-phosphate) by esterifying an acyl-group to the sn-2 position of the glycerol backbone. Next, magnesium-dependent phosphatidate phosphatase catalyzes the conversion of phosphatidic acid into diacylglycerol. Last, the enzyme diacylglycerol O-acyltransferase synthesizes triacylglycerol from diacylglycerol and a fatty acyl-CoA.

## Proteins
Glycerol-3-phosphate dehydrogenase [NAD(+)] (Gpd1l, D3ZAP9); Glycerol-3-phosphate acyltransferase 2, mitochondrial (Gpat2, D3ZI76); 1-acylglycerol-3-phosphate O-acyltransferase 1; Lipin 2; Diacylglycerol O-acyltransferase 1 (Dgat1, Q9ERM3)

## Metabolites
Arachidonyl-CoA; Coenzyme A; DG(15:0/16:1(9Z)/0:0); Dihydroxyacetone phosphate; Glycerol 3-phosphate; Hydrogen Ion; LPA(15:0/0:0); NAD; NADH; PA(15:0/16:1(9Z)); Palmitoleyl-CoA; Pentadecanoyl-CoA; Phosphate; TG(15:0/16:1(9Z)/20:4(5Z,8Z,11Z,14Z)); Water

## Reactions and transport
1. NADH + Dihydroxyacetone phosphate + Hydrogen Ion => NAD + Glycerol 3-phosphate; enzyme: Glycerol-3-phosphate dehydrogenase [NAD(+)], cytoplasmic (Gpd1l)
2. Pentadecanoyl-CoA + Glycerol 3-phosphate => Coenzyme A + LPA(15:0/0:0); enzyme: Glycerol-3-phosphate acyltransferase 2, mitochondrial (Gpat2)
3. Transport: LPA(15:0/0:0) [Mitochondrial Outer Membrane] => LPA(15:0/0:0) [Endoplasmic Reticulum Membrane]
4. LPA(15:0/0:0) + Palmitoleyl-CoA => Coenzyme A + PA(15:0/16:1(9Z)); enzyme: 1-acylglycerol-3-phosphate O-acyltransferase 1
5. Water + PA(15:0/16:1(9Z)) => DG(15:0/16:1(9Z)/0:0) + Phosphate; enzyme: Lipin 2
6. Arachidonyl-CoA + DG(15:0/16:1(9Z)/0:0) => Coenzyme A + TG(15:0/16:1(9Z)/20:4(5Z,8Z,11Z,14Z)); enzyme: Diacylglycerol O-acyltransferase (Dgat1)

## Linked pathways
Glycolysis via Dihydroxyacetone phosphate

Pathway: De Novo Triacylglycerol Biosynthesis TG(15:0/16:1(9Z)/20:4(5Z,8Z,11Z,14Z)) (SMP0088822, PW089841)